Biotin metabolism in Clostridium botulinum Ba4 str. 657
Subsystem of 515621.3 (emmamglass/PATHGENN), a genome-scale metabolic model of Clostridium botulinum Ba4 str. 657. It holds 5 reactions and 6 genes.
The model file names no subsystems; reactions are grouped by the subsystem or pathway that their identifiers have in BiGG, VMH, KEGG or MetaCyc, so a group may be only a fragment of its pathway.
Identifiers like pvc:G3341_14790 are KEGG genes, often of other species, which seem to stand in for this genome's matching genes.

reaction | equation | compartment | EC | gene rule | PMID
rxn16385_c: S-Adenosyl-L-Methionine:Malonyl-Coa O-Methyltransferase | Malonyl-CoA + S-Adenosyl-L-methionine <=> Malonyl-CoA methyl ester + S-Adenosyl-homocysteine | cytosol | 2.1.1.197 | pvc:G3341_14790 or eel:EUBELI_00248 | -
rxn16573_c: Pimelyl-[Acyl-Carrier Protein] Methyl Ester Hydrolase | O-[S-(6-methoxycarbonylhexanoyl)pantetheine-4'-phosphoryl]-L-serine(1-) residue + H2O <=> 7-Hydroxy-7-oxoheptanoyl-[acyl-carrier protein] + Methanol | cytosol | 3.1.1.85 | fad:CDH04_04940 | -
rxn00792_c: Biotin:CoA ligase (AMP-forming) | BIOT + ATP => Biotinyl-5-AMP + PPi | cytosol | 6.2.1.11, 6.3.4.10, 6.3.4.11 | wci:WS105_0555 or cbi:CLJ_B1166 | -
rxn06864_c: Biotinyl-5'-AMP:apo-[carboxylase] ligase (AMP-forming) | Apo-[carboxylase] + Biotinyl-5-AMP <=> Holo-[carboxylase] + AMP + 2 H+ | cytosol | 6.3.4.10, 6.3.4.11, 6.3.4.15 | wci:WS105_0555 or cbi:CLJ_B1166 | -
rxn27785_c: 7,8-Diaminononanoate:carbon-dioxide cyclo-ligase | 7-8-Diaminononanoate + ATP + CO2 => Dethiobiotin + ADP + Phosphate + 3 H+ | cytosol | 6.3.3.3 | cbi:CLJ_B2471 | -

Genes: pvc:G3341_14790, eel:EUBELI_00248, fad:CDH04_04940, wci:WS105_0555, cbi:CLJ_B1166, cbi:CLJ_B2471